Anabaena_sp__PCC_7108_net_KBase_model (jackmeersman/ComputationalBiologyResearch): Valine, leucine and isoleucine biosynthesis
Organism: Anabaena sp. PCC 7108
11 reactions and 8 genes.
The model file names no subsystems; reactions are grouped by the subsystem or pathway that their identifiers have in BiGG, VMH, KEGG or MetaCyc, so a group may be only a fragment of its pathway.

1. (S)-2-Aceto-2-hydroxybutanoate:NADP+ oxidoreductase (isomerizing), EC 1.1.1.86, 5.4.99.3
   2-Aceto-2-hydroxybutanoate <-> (R)-3-Hydroxy-3-methyl-2-oxopentanoate  (cytosol_0)
   Genes: ((kb|g.32082.CDS.35)) or ((kb|g.32082.CDS.35))

2. 2 3 Dihydroxy 3 methylpentanoate NADP oxidoreductase isomerizing, EC 1.1.1.86
   NADP + 2,3-Dihydroxy-3-methylvalerate <-> NADPH + H+ + (R)-3-Hydroxy-3-methyl-2-oxopentanoate  (cytosol_0)
   Genes: ((kb|g.32082.CDS.35)) or ((kb|g.32082.CDS.35))

3. L-Valine:pyruvate aminotransferase, EC 2.6.1.66
   Pyruvate + L-Valine <-> L-Alanine + 3-Methyl-2-oxobutanoate  (cytosol_0)
   Genes: kb|g.32082.CDS.1164

4. acetyl CoA 3 methyl 2 oxobutanoate C acetyltransferase thioester hydrolysing carboxymethyl forming, EC 2.3.3.13, 4.1.3.12
   H2O + Acetyl-CoA + 3-Methyl-2-oxobutanoate -> CoA + H+ + 2-Isopropylmalate  (cytosol_0)
   Genes: kb|g.32082.CDS.971 or kb|g.32082.CDS.3885

5. 2-Isopropylmalate hydro-lyase, EC 4.2.1.33
   2-Isopropylmalate <-> H2O + 2-Isopropylmaleate  (cytosol_0)
   Genes: ((kb|g.32082.CDS.1134)) or ((kb|g.32082.CDS.1103)) or ((kb|g.32082.CDS.1134) and (kb|g.32082.CDS.1103))

6. 3-Isopropylmalate hydro-lyase, EC 4.2.1.33
   3-Isopropylmalate <-> H2O + 2-Isopropylmaleate  (cytosol_0)
   Genes: ((kb|g.32082.CDS.1134)) or ((kb|g.32082.CDS.1103)) or ((kb|g.32082.CDS.1103) and (kb|g.32082.CDS.1134))

7. 3-Isopropylmalate:NAD+ oxidoreductase, EC 1.1.1.85
   NAD + 3-Isopropylmalate <-> NADH + H+ + 2-isopropyl-3-oxosuccinate  (cytosol_0)
   Genes: ((kb|g.32082.CDS.2145)) or ((kb|g.32082.CDS.2145))

8. 2-Oxo-4-methyl-3-carboxypentanoate decarboxylation
   H+ + 2-isopropyl-3-oxosuccinate -> CO2 + 4MOP  (cytosol_0)
   Genes: kb|g.32082.CDS.2145

9. 2 3 Dihydroxy 3 methylpentanoate hydro lyase, EC 4.2.1.9
   2,3-Dihydroxy-3-methylvalerate -> H2O + 3MOP  (cytosol_0)
   Genes: kb|g.32082.CDS.1802

10. 2R 3S 3 methylmalate NAD oxidoreductase, EC 1.1.1.85
   NADH + CO2 + 2-Oxobutyrate <-> NAD + D-erythro-3-Methylmalate  (cytosol_0)
   Genes: kb|g.32082.CDS.2145

11. 2 3 Dihydroxy 3 methylbutanoate NADP oxidoreductase isomerizing, EC 1.1.1.86
   NADP + 2,3-Dihydroxy-isovalerate <-> NADPH + H+ + 2-Oxo-3-hydroxyisovalerate  (cytosol_0)
   Genes: ((kb|g.32082.CDS.35)) or ((kb|g.32082.CDS.35))